Heriocheircanceri (maureencarey/paradigm): Tyrosine, Tryptophan, and Phenylalanine Metabolism
Organism: an organism or community that the file does not name
17 reactions.
The model file names no subsystems; reactions are grouped by the subsystem or pathway that their identifiers have in BiGG, VMH, KEGG or MetaCyc, so a group may be only a fragment of its pathway.

1. 3-deoxy-D-arabino-heptulosonate 7-phosphate synthetase (DDPA), EC 2.5.1.54
   D-Erythrose 4-phosphate + H2O + Phosphoenolpyruvate => 2-Dehydro-3-deoxy-D-arabino-heptonate 7-phosphate + Phosphate  (cytosol)

2. 3-dehydroquinate synthase (DHQS), EC 4.2.3.4
   2-Dehydro-3-deoxy-D-arabino-heptonate 7-phosphate => 3-Dehydroquinate + Phosphate  (cytosol)

3. 3-dehydroquinate dehydratase, irreversible (DHQTi), EC 4.2.1.10
   3-Dehydroquinate => 3-Dehydroshikimate + H2O  (cytosol)

4. Shikimate dehydrogenase (SHK3Dr), EC 1.1.1.282, 1.1.1.25
   3-Dehydroshikimate + H+ + Nicotinamide adenine dinucleotide phosphate - reduced <=> Nicotinamide adenine dinucleotide phosphate + Shikimate  (cytosol)

5. Shikimate kinase (SHKK), EC 2.7.1.71
   ATP + Shikimate => ADP + H+ + Shikimate 5-phosphate  (cytosol)

6. 3-phosphoshikimate 1-carboxyvinyltransferase (PSCVT), EC 2.5.1.19
   Phosphoenolpyruvate + Shikimate 5-phosphate <=> 5-O-(1-Carboxyvinyl)-3-phosphoshikimate + Phosphate  (cytosol)

7. Chorismate synthase (CHORS), EC 4.2.3.5
   5-O-(1-Carboxyvinyl)-3-phosphoshikimate => Chorismate + Phosphate  (cytosol)

8. Chorismate mutase (CHORM), EC 5.4.99.5
   Chorismate => Prephenate  (cytosol)

9. Prephenate dehydratase (PPNDH), EC 4.2.1.91, 4.2.1.51
   H+ + Prephenate => CO2 + H2O + Phenylpyruvate  (cytosol)

10. Phenylalanine transaminase (PHETA1), EC 2.6.1.5, 2.6.1.57, 2.6.1.9, 2.6.1.42, 2.6.1.58, 2.6.1.1
   2-Oxoglutarate + L-Phenylalanine <=> L-Glutamate + Phenylpyruvate  (cytosol)

11. Tyrosine transaminase (TYRTA), EC 2.6.1.9, 2.6.1.1, 2.6.1.57, 2.6.1.5
   2-Oxoglutarate + L-Tyrosine <=> 3-(4-Hydroxyphenyl)pyruvate + L-Glutamate  (cytosol)

12. Prephenate dehydrogenase  NADP (PPND2), EC 1.3.1.13
   Nicotinamide adenine dinucleotide phosphate + Prephenate => 3-(4-Hydroxyphenyl)pyruvate + CO2 + Nicotinamide adenine dinucleotide phosphate - reduced  (cytosol)

13. Anthranilate synthase (ANS), EC 4.1.3.27
   Chorismate + L-Glutamine => Anthranilate + L-Glutamate + H+ + Pyruvate  (cytosol)

14. Anthranilate phosphoribosyltransferase (ANPRT), EC 2.4.2.18
   Anthranilate + 5-Phospho-alpha-D-ribose 1-diphosphate => Diphosphate + N-(5-Phospho-D-ribosyl)anthranilate  (cytosol)

15. Phosphoribosylanthranilate isomerase (irreversible) (PRAIi), EC 5.3.1.24
   N-(5-Phospho-D-ribosyl)anthranilate => 1-(2-Carboxyphenylamino)-1-deoxy-D-ribulose 5-phosphate  (cytosol)

16. Indole-3-glycerol-phosphate synthase (IGPS), EC 4.1.1.48
   1-(2-Carboxyphenylamino)-1-deoxy-D-ribulose 5-phosphate + H+ => C'-(3-Indolyl)-glycerol 3-phosphate + CO2 + H2O  (cytosol)

17. Tryptophan synthase (indoleglycerol phosphate) (TRPS1), EC 4.2.1.20
   C'-(3-Indolyl)-glycerol 3-phosphate + L-Serine => Glyceraldehyde 3-phosphate + H2O + L-Tryptophan  (cytosol)